A KEGG organism pathway
Organism: Pseudomonas imrae (Prokaryotes > Bacteria > other Gammaproteobacteria > Pseudomonas)
Derived from the reference map by orthology, which does not show that the pathway is active here.
Only part of this genome's gene assignments is listed here. (part 1 of 2)

[Reaction sequence 1]
(1) Pyruvate <=> (S)-2-Acetolactate. (S)-2-Acetolactate + CO2 <=> 2 Pyruvate (R00226, EC 2.2.1.6). Catalysed by acetolactate synthase I/III small subunit: ilvN (OQ460_04930).
(2) (S)-2-Acetolactate <=> 3-Hydroxy-3-methyl-2-oxobutanoic acid (R05071, EC 1.1.1.86). Catalysed by ketol-acid reductoisomerase: ilvC (OQ460_04935).
(3) 3-Hydroxy-3-methyl-2-oxobutanoic acid <=> (R)-2,3-Dihydroxy-3-methylbutanoate. (R)-2,3-Dihydroxy-3-methylbutanoate + NADP+ <=> 3-Hydroxy-3-methyl-2-oxobutanoic acid + NADPH + H+ (R04440, EC 1.1.1.86). Catalysed by ketol-acid reductoisomerase: ilvC.
* Alternative to steps 2-3: (S)-2-Acetolactate => (R)-2,3-Dihydroxy-3-methylbutanoate. (R)-2,3-Dihydroxy-3-methylbutanoate + NADP+ <=> (S)-2-Acetolactate + NADPH + H+ (R04439, EC 1.1.1.86). Catalysed by ketol-acid reductoisomerase: ilvC.
(4) (R)-2,3-Dihydroxy-3-methylbutanoate <=> 3-Methyl-2-oxobutanoic acid. (R)-2,3-Dihydroxy-3-methylbutanoate <=> 3-Methyl-2-oxobutanoic acid + H2O (R04441, EC 4.2.1.9). Catalysed by dihydroxy-acid dehydratase: ilvD (OQ460_24140).
(5) 3-Methyl-2-oxobutanoic acid <=> L-Valine. L-Valine + 2-Oxoglutarate <=> 3-Methyl-2-oxobutanoic acid + L-Glutamate (R01214, EC 2.6.1.42). Catalysed by branched-chain amino acid aminotransferase: OQ460_21455.
(6) New starting compound: 2-Oxobutanoate <=> (S)-2-Aceto-2-hydroxybutanoate. Pyruvate + 2-Oxobutanoate <=> (S)-2-Aceto-2-hydroxybutanoate + CO2 (R08648, EC 2.2.1.6). Catalysed by acetolactate synthase I/III small subunit: ilvN.
(7) (S)-2-Aceto-2-hydroxybutanoate <=> (R)-3-Hydroxy-3-methyl-2-oxopentanoate (R05069, EC 1.1.1.86). Catalysed by ketol-acid reductoisomerase: ilvC.
(8) (R)-3-Hydroxy-3-methyl-2-oxopentanoate <=> (R)-2,3-Dihydroxy-3-methylpentanoate. (R)-2,3-Dihydroxy-3-methylpentanoate + NADP+ <=> (R)-3-Hydroxy-3-methyl-2-oxopentanoate + NADPH + H+ (R05068, EC 1.1.1.86). Catalysed by ketol-acid reductoisomerase: ilvC.
(9) (R)-2,3-Dihydroxy-3-methylpentanoate <=> (S)-3-Methyl-2-oxopentanoic acid. (R)-2,3-Dihydroxy-3-methylpentanoate <=> (S)-3-Methyl-2-oxopentanoic acid + H2O (R05070, EC 4.2.1.9). Catalysed by dihydroxy-acid dehydratase: ilvD.
(10) (S)-3-Methyl-2-oxopentanoic acid <=> L-Isoleucine. L-Isoleucine + 2-Oxoglutarate <=> (S)-3-Methyl-2-oxopentanoic acid + L-Glutamate (R02199, EC 2.6.1.42). Catalysed by branched-chain amino acid aminotransferase: OQ460_21455.

[Reaction sequence 2 (genes listed for only part of it)]
(1) L-Glutamate <=> L-Glutamyl-tRNA(Glu). tRNA(Glu) + L-Glutamate + ATP <=> L-Glutamyl-tRNA(Glu) + Diphosphate + AMP (R05578, EC 6.1.1.17). Catalysed by glutamyl-tRNA synthetase: gltX (OQ460_16615).
(2) L-Glutamyl-tRNA(Glu) <=> (S)-4-Amino-5-oxopentanoate. L-Glutamyl-tRNA(Glu) + NADPH + H+ <=> (S)-4-Amino-5-oxopentanoate + tRNA(Glu) + NADP+ (R04109, EC 1.2.1.70). Catalysed by glutamyl-tRNA reductase: hemA (OQ460_05345).
(3) (S)-4-Amino-5-oxopentanoate <=> 5-Aminolevulinate. Reaction R02272.
(4) 5-Aminolevulinate <=> Porphobilinogen. 2 5-Aminolevulinate <=> Porphobilinogen + 2 H2O (R00036, EC 4.2.1.24). Catalysed by porphobilinogen synthase: hemB (OQ460_15705), hemB (OQ460_24640).
(5) Porphobilinogen <=> Hydroxymethylbilane. 4 Porphobilinogen + H2O <=> Hydroxymethylbilane + 4 Ammonia (R00084, EC 2.5.1.61). Catalysed by hydroxymethylbilane synthase: hemC (OQ460_24720).
(6) Hydroxymethylbilane <=> Uroporphyrinogen III. Reaction R03165.
(7) Uroporphyrinogen III <=> Coproporphyrinogen III. Uroporphyrinogen III <=> Coproporphyrinogen III + 4 CO2 (R03197, EC 4.1.1.37). Catalysed by uroporphyrinogen decarboxylase: hemE (OQ460_02935).
(8) Coproporphyrinogen III <=> Protoporphyrinogen IX. Coproporphyrinogen III + Oxygen <=> Protoporphyrinogen IX + 2 CO2 + 2 H2O (R03220, EC 1.3.3.3). Catalysed by coproporphyrinogen III oxidase: hemF (OQ460_00960). Alternatively: Coproporphyrinogen III + 2 S-Adenosyl-L-methionine <=> Protoporphyrinogen IX + 2 CO2 + 2 L-Methionine + 2 5'-Deoxyadenosine (R06895, EC 1.3.98.3). Catalysed by oxygen-independent coproporphyrinogen III oxidase: hemN (OQ460_08450).
(9) Protoporphyrinogen IX => Protoporphyrin. Protoporphyrinogen IX + 3 Acceptor <=> Protoporphyrin + 3 Reduced acceptor (R12605, EC 1.3.99.-). Catalysed by protoporphyrinogen IX oxidase: hemJ (OQ460_22865).
(10) Protoporphyrin <=> Heme. Protoporphyrin + Fe2+ <=> Heme + 2 H+ (R00310, EC 4.98.1.1). Catalysed by protoporphyrin/coproporphyrin ferrochelatase: hemH (OQ460_05410).

[Reaction sequence 3 (genes listed for only part of it)]
(1) Phosphoenolpyruvate + D-Erythrose 4-phosphate <=> 2-Dehydro-3-deoxy-D-arabino-heptonate 7-phosphate. Phosphoenolpyruvate + D-Erythrose 4-phosphate + H2O <=> 2-Dehydro-3-deoxy-D-arabino-heptonate 7-phosphate + Orthophosphate (R01826, EC 2.5.1.54). Catalysed by 3-deoxy-7-phosphoheptulonate synthase: OQ460_09635.
(2) 2-Dehydro-3-deoxy-D-arabino-heptonate 7-phosphate <=> 3-Dehydroquinate. 2-Dehydro-3-deoxy-D-arabino-heptonate 7-phosphate <=> 3-Dehydroquinate + Orthophosphate (R03083, EC 4.2.3.4). Catalysed by 3-dehydroquinate synthase: aroB (OQ460_02915).
(3) 3-Dehydroquinate <=> 3-Dehydroshikimate. 3-Dehydroquinate <=> 3-Dehydroshikimate + H2O (R03084, EC 4.2.1.10). Catalysed by 3-dehydroquinate dehydratase II: aroQ (OQ460_03875), aroQ (OQ460_21895).
(4) 3-Dehydroshikimate <=> Shikimate. Reaction R02413.
(5) Shikimate <=> Shikimate 3-phosphate. ATP + Shikimate <=> ADP + Shikimate 3-phosphate (R02412, EC 2.7.1.71). Catalysed by shikimate kinase: aroK (OQ460_02910).
(6) Shikimate 3-phosphate <=> 5-O-(1-Carboxyvinyl)-3-phosphoshikimate. Phosphoenolpyruvate + Shikimate 3-phosphate <=> Orthophosphate + 5-O-(1-Carboxyvinyl)-3-phosphoshikimate (R03460, EC 2.5.1.19). Catalysed by 3-phosphoshikimate 1-carboxyvinyltransferase: aroA (OQ460_13560).
(7) 5-O-(1-Carboxyvinyl)-3-phosphoshikimate <=> Chorismate. 5-O-(1-Carboxyvinyl)-3-phosphoshikimate <=> Chorismate + Orthophosphate (R01714, EC 4.2.3.5). Catalysed by chorismate synthase: aroC (OQ460_09165).

[Reaction sequence 4 (genes listed for only part of it)]
(1) 5-Phospho-alpha-D-ribose 1-diphosphate <=> 1-(5-Phospho-D-ribosyl)-ATP. 1-(5-Phospho-D-ribosyl)-ATP + Diphosphate <=> ATP + 5-Phospho-alpha-D-ribose 1-diphosphate (R01071, EC 2.4.2.17). Catalysed by ATP phosphoribosyltransferase: hisG (OQ460_21050).
(2) 1-(5-Phospho-D-ribosyl)-ATP <=> Phosphoribosyl-AMP. Reaction R04035.
(3) Phosphoribosyl-AMP <=> 5-(5-Phospho-D-ribosylaminoformimino)-1-(5-phosphoribosyl)-imidazole-4-carboxamide. Phosphoribosyl-AMP + H2O <=> 5-(5-Phospho-D-ribosylaminoformimino)-1-(5-phosphoribosyl)-imidazole-4-carboxamide (R04037, EC 3.5.4.19). Catalysed by phosphoribosyl-AMP cyclohydrolase: hisI (OQ460_00645), hisI (OQ460_02800).
(4) 5-(5-Phospho-D-ribosylaminoformimino)-1-(5-phosphoribosyl)-imidazole-4-carboxamide <=> N-(5'-Phospho-D-1'-ribulosylformimino)-5-amino-1-(5''-phospho-D-ribosyl)-4-imidazolecarboxamide. Reaction R04640.
(5) N-(5'-Phospho-D-1'-ribulosylformimino)-5-amino-1-(5''-phospho-D-ribosyl)-4-imidazolecarboxamide <=> D-erythro-1-(Imidazol-4-yl)glycerol 3-phosphate. N-(5'-Phospho-D-1'-ribulosylformimino)-5-amino-1-(5''-phospho-D-ribosyl)-4-imidazolecarboxamide + L-Glutamine <=> D-erythro-1-(Imidazol-4-yl)glycerol 3-phosphate + 1-(5'-Phosphoribosyl)-5-amino-4-imidazolecarboxamide + L-Glutamate (R04558, EC 4.3.2.10). Catalysed by imidazole glycerol-phosphate synthase subunit HisF: hisF (OQ460_02525); imidazole glycerol-phosphate synthase subunit HisH: hisH (OQ460_02510).
(6) D-erythro-1-(Imidazol-4-yl)glycerol 3-phosphate <=> 3-(Imidazol-4-yl)-2-oxopropyl phosphate. Reaction R03457.
(7) 3-(Imidazol-4-yl)-2-oxopropyl phosphate <=> L-Histidinol phosphate. Reaction R03243.
(8) L-Histidinol phosphate <=> L-Histidinol. Reaction R03013.
(9) L-Histidinol <=> L-Histidinal. L-Histidinol + NAD+ <=> L-Histidinal + NADH + H+ (R03012, EC 1.1.1.23). Catalysed by histidinol dehydrogenase: hisD (OQ460_21045).
(10) L-Histidinal <=> L-Histidine. L-Histidinal + H2O + NAD+ <=> L-Histidine + NADH + H+ (R01163, EC 1.1.1.23). Catalysed by histidinol dehydrogenase: hisD.

[Reaction sequence 5 (genes listed for only part of it)]
(1) Chorismate <=> 4-Hydroxybenzoate. Reaction R01302.
(2) 4-Hydroxybenzoate + all-trans-Polyprenyl diphosphate <=> 4-Hydroxy-3-polyprenylbenzoate. all-trans-Polyprenyl diphosphate + 4-Hydroxybenzoate <=> 4-Hydroxy-3-polyprenylbenzoate + Diphosphate (R05000, EC 2.5.1.39). Catalysed by 4-hydroxybenzoate polyprenyltransferase: ubiA (OQ460_00245).
(3) 4-Hydroxy-3-polyprenylbenzoate <=> 2-Polyprenylphenol. 2-Polyprenylphenol + CO2 <=> 4-Hydroxy-3-polyprenylbenzoate (R04985, EC 4.1.1.98). Catalysed by flavin prenyltransferase: ubiX (OQ460_22260).
(4) 2-Polyprenylphenol <=> 2-Polyprenyl-6-hydroxyphenol. Reaction R08768.
(5) 2-Polyprenyl-6-hydroxyphenol <=> 2-Polyprenyl-6-methoxyphenol. 2-Polyprenyl-6-hydroxyphenol + S-Adenosyl-L-methionine <=> 2-Polyprenyl-6-methoxyphenol + S-Adenosyl-L-homocysteine (R08769, EC 2.1.1.222). Catalysed by 2-polyprenyl-6-hydroxyphenyl methylase / 3-demethylubiquinone-9 3-methyltransferase: ubiG (OQ460_09355).
(6) 2-Polyprenyl-6-methoxyphenol <=> 2-Methoxy-6-all-trans-polyprenyl-1,4-benzoquinol. 2-Polyprenyl-6-methoxyphenol + Oxygen <=> 2-Methoxy-6-all-trans-polyprenyl-1,4-benzoquinol + H2O (R12658, EC 1.14.13.-). Catalysed by 2-octaprenyl-6-methoxyphenol hydroxylase: ubiH (OQ460_24480).
(7) 2-Methoxy-6-all-trans-polyprenyl-1,4-benzoquinol <=> 5-Methoxy-2-methyl-3-(all-trans-polyprenyl)benzene-1,4-diol. Reaction R09737.
(8) 5-Methoxy-2-methyl-3-(all-trans-polyprenyl)benzene-1,4-diol <=> 3-Demethylubiquinol. Reaction R12067.
(9) 3-Demethylubiquinol <=> Ubiquinol. S-Adenosyl-L-methionine + 3-Demethylubiquinol <=> S-Adenosyl-L-homocysteine + Ubiquinol (R12657, EC 2.1.1.64). Catalysed by 2-polyprenyl-6-hydroxyphenyl methylase / 3-demethylubiquinone-9 3-methyltransferase: ubiG.

[Reaction sequence 6]
(1) 3-Methyl-2-oxobutanoic acid + Acetyl-CoA <=> alpha-Isopropylmalate. alpha-Isopropylmalate + CoA <=> Acetyl-CoA + 3-Methyl-2-oxobutanoic acid + H2O (R01213, EC 2.3.3.13). Catalysed by 2-isopropylmalate synthase: leuA (OQ460_19970).
(2) alpha-Isopropylmalate <=> (2R,3S)-3-Isopropylmalate. alpha-Isopropylmalate <=> 2-Isopropylmaleate + H2O (R03968, EC 4.2.1.33). Catalysed by 3-isopropylmalate/(R)-2-methylmalate dehydratase large subunit: leuC (OQ460_16545); 3-isopropylmalate/(R)-2-methylmalate dehydratase small subunit: leuD (OQ460_16540). Then: (2R,3S)-3-Isopropylmalate <=> 2-Isopropylmaleate + H2O (R04001, EC 4.2.1.33). Catalysed by 3-isopropylmalate/(R)-2-methylmalate dehydratase large subunit: leuC; 3-isopropylmalate/(R)-2-methylmalate dehydratase small subunit: leuD.
(3) (2R,3S)-3-Isopropylmalate => 4-Methyl-2-oxopentanoate. (2R,3S)-3-Isopropylmalate + NAD+ <=> (2S)-2-Isopropyl-3-oxosuccinate + NADH + H+ (R04426, EC 1.1.1.85). Catalysed by 3-isopropylmalate dehydrogenase: leuB (OQ460_16530). Then: 4-Methyl-2-oxopentanoate + CO2 <=> (2S)-2-Isopropyl-3-oxosuccinate (R01652). Non-enzymatic.

[Reaction sequence 7 (genes listed for only part of it)]
(1) Chorismate <=> Anthranilate. Chorismate + Ammonia <=> Anthranilate + Pyruvate + H2O (R00985, EC 4.1.3.27). Catalysed by anthranilate synthase component I: trpE (OQ460_22930). Alternatively: Chorismate + L-Glutamine <=> Anthranilate + Pyruvate + L-Glutamate (R00986, EC 4.1.3.27). Catalysed by anthranilate synthase component I: trpE.
(2) Anthranilate <=> N-(5-Phospho-D-ribosyl)anthranilate. Reaction R01073.
(3) N-(5-Phospho-D-ribosyl)anthranilate <=> 1-(2-Carboxyphenylamino)-1-deoxy-D-ribulose 5-phosphate. Reaction R03509.
(4) 1-(2-Carboxyphenylamino)-1-deoxy-D-ribulose 5-phosphate <=> Indoleglycerol phosphate. Reaction R03508.
(5) Indoleglycerol phosphate <=> L-Tryptophan. L-Serine + Indoleglycerol phosphate <=> L-Tryptophan + D-Glyceraldehyde 3-phosphate + H2O (R02722, EC 4.2.1.20). Catalysed by tryptophan synthase alpha chain: trpA (OQ460_01020).

[Reaction sequence 8]
(1) Chorismate <=> Prephenate (R01715, EC 5.4.99.5). Catalysed by chorismate mutase / prephenate dehydratase: pheA (OQ460_09385).
(2) Prephenate <=> Phenylpyruvate. Prephenate <=> Phenylpyruvate + H2O + CO2 (R01373, EC 4.2.1.51). Catalysed by chorismate mutase / prephenate dehydratase: pheA.
(3) Phenylpyruvate <=> L-Phenylalanine. L-Phenylalanine + 2-Oxoglutarate <=> Phenylpyruvate + L-Glutamate (R00694, EC 2.6.1.57). Catalysed by aromatic-amino-acid transaminase: OQ460_16625.

[Reaction sequence 9 (genes listed for only part of it)]
(1) L-Glutamyl-tRNA(Glu) <=> (S)-4-Amino-5-oxopentanoate. Reaction R04109 (hemA), as in step 2 of reaction sequence 2.
(2) (S)-4-Amino-5-oxopentanoate <=> 5-Aminolevulinate. Reaction R02272.
(3) 5-Aminolevulinate <=> Porphobilinogen. Reaction R00036 (hemB), as in step 4 of reaction sequence 2.
(4) Porphobilinogen <=> Hydroxymethylbilane. Reaction R00084 (hemC), as in step 5 of reaction sequence 2.
(5) Hydroxymethylbilane <=> Uroporphyrinogen III. Reaction R03165.
(6) Uroporphyrinogen III <=> Precorrin 2. 2 S-Adenosyl-L-methionine + Uroporphyrinogen III <=> 2 S-Adenosyl-L-homocysteine + Precorrin 2 (R03194, EC 2.1.1.107). Catalysed by uroporphyrin-III C-methyltransferase / precorrin-2 dehydrogenase / sirohydrochlorin ferrochelatase: cysG (OQ460_14790); uroporphyrin-III C-methyltransferase: cobA (OQ460_08235).
(7) Precorrin 2 <=> Sirohydrochlorin. Precorrin 2 + NAD+ <=> Sirohydrochlorin + NADH + H+ (R03947, EC 1.3.1.76). Catalysed by uroporphyrin-III C-methyltransferase / precorrin-2 dehydrogenase / sirohydrochlorin ferrochelatase: cysG.
(8) Sirohydrochlorin <=> Siroheme. Siroheme + 2 H+ <=> Fe2+ + Sirohydrochlorin (R02864, EC 4.99.1.4). Catalysed by uroporphyrin-III C-methyltransferase / precorrin-2 dehydrogenase / sirohydrochlorin ferrochelatase: cysG.

[Reaction sequence 10 (genes listed for only part of it)]
(1) Acetyl-CoA + Oxaloacetate <=> Citrate. Citrate + CoA <=> Acetyl-CoA + H2O + Oxaloacetate (R00351, EC 2.3.3.1, 2.3.3.5). Catalysed by citrate synthase: gltA (OQ460_17550); 2-methylcitrate synthase: prpC (OQ460_08140).
(2) Citrate <=> cis-Aconitate. Citrate <=> cis-Aconitate + H2O (R01325, EC 4.2.1.3). Catalysed by aconitate hydratase 2 / 2-methylisocitrate dehydratase: acnB (OQ460_13380); aconitate hydratase A / 2-methylisocitrate dehydratase: acnA (OQ460_08570).
(3) cis-Aconitate <=> Isocitrate. Isocitrate <=> cis-Aconitate + H2O (R01900, EC 4.2.1.3). Catalysed by aconitate hydratase 2 / 2-methylisocitrate dehydratase: acnB; aconitate hydratase A / 2-methylisocitrate dehydratase: acnA.
(4) Isocitrate <=> Glyoxylate. Isocitrate <=> Succinate + Glyoxylate (R00479, EC 4.1.3.1). Catalysed by isocitrate/methylisocitrate lyase: aceA (OQ460_14895).
(5) Acetyl-CoA + Glyoxylate <=> (S)-Malate. (S)-Malate + CoA <=> Acetyl-CoA + H2O + Glyoxylate (R00472, EC 2.3.3.9). Catalysed by malate synthase: OQ460_16650, OQ460_23315.
(6) (S)-Malate <=> Oxaloacetate. Reaction R00342.

[Reaction sequence 11 (genes listed for only part of it)]
(1) D-Glyceraldehyde 3-phosphate + Pyruvate <=> 1-Deoxy-D-xylulose 5-phosphate. Reaction R05636.
(2) 1-Deoxy-D-xylulose 5-phosphate <=> 2-C-Methyl-D-erythritol 4-phosphate. 2-C-Methyl-D-erythritol 4-phosphate + NADP+ <=> 1-Deoxy-D-xylulose 5-phosphate + NADPH + H+ (R05688, EC 1.1.1.267). Catalysed by 1-deoxy-D-xylulose-5-phosphate reductoisomerase: ispC (OQ460_19415).
(3) 2-C-Methyl-D-erythritol 4-phosphate <=> 4-(Cytidine 5'-diphospho)-2-C-methyl-D-erythritol. Reaction R05633.
(4) 4-(Cytidine 5'-diphospho)-2-C-methyl-D-erythritol <=> 2-Phospho-4-(cytidine 5'-diphospho)-2-C-methyl-D-erythritol. 4-(Cytidine 5'-diphospho)-2-C-methyl-D-erythritol + ATP <=> 2-Phospho-4-(cytidine 5'-diphospho)-2-C-methyl-D-erythritol + ADP (R05634, EC 2.7.1.148). Catalysed by 4-diphosphocytidyl-2-C-methyl-D-erythritol kinase: ispE (OQ460_05330).
(5) 2-Phospho-4-(cytidine 5'-diphospho)-2-C-methyl-D-erythritol <=> 2-C-Methyl-D-erythritol 2,4-cyclodiphosphate. 2-Phospho-4-(cytidine 5'-diphospho)-2-C-methyl-D-erythritol <=> 2-C-Methyl-D-erythritol 2,4-cyclodiphosphate + CMP (R05637, EC 4.6.1.12). Catalysed by 2-C-methyl-D-erythritol 2,4-cyclodiphosphate synthase: ispF (OQ460_19315).
(6) 2-C-Methyl-D-erythritol 2,4-cyclodiphosphate <=> 1-Hydroxy-2-methyl-2-butenyl 4-diphosphate. 2-C-Methyl-D-erythritol 2,4-cyclodiphosphate + 2 Reduced ferredoxin <=> 1-Hydroxy-2-methyl-2-butenyl 4-diphosphate + H2O + 2 Oxidized ferredoxin (R08689, EC 1.17.7.1). Catalysed by (E)-4-hydroxy-3-methylbut-2-enyl-diphosphate synthase: ispG (OQ460_20005). Alternatively: 1-Hydroxy-2-methyl-2-butenyl 4-diphosphate + H2O + Oxidized flavodoxin <=> 2-C-Methyl-D-erythritol 2,4-cyclodiphosphate + Reduced flavodoxin (R10859, EC 1.17.7.3). Catalysed by (E)-4-hydroxy-3-methylbut-2-enyl-diphosphate synthase: ispG.
(7) 1-Hydroxy-2-methyl-2-butenyl 4-diphosphate <=> Isopentenyl diphosphate. Reaction R05884.
(8) Isopentenyl diphosphate <=> Dimethylallyl diphosphate. Reaction R01123.

[Reaction sequence 12 (genes listed for only part of it)]
(1) L-Valine <=> 3-Methyl-2-oxobutanoic acid. Reaction R01214 (OQ460_21455), as in step 5 of reaction sequence 1.
(2) 3-Methyl-2-oxobutanoic acid <=> 2-Dehydropantoate. 5,10-Methylenetetrahydrofolate + 3-Methyl-2-oxobutanoic acid + H2O <=> Tetrahydrofolate + 2-Dehydropantoate (R01226, EC 2.1.2.11). Catalysed by 3-methyl-2-oxobutanoate hydroxymethyltransferase: panB (OQ460_04830), panB (OQ460_13715).
(3) 2-Dehydropantoate <=> (R)-Pantoate. Reaction R02472.
(4) New starting compound: L-Aspartate <=> beta-Alanine. Reaction R00489.
(5) (R)-Pantoate + beta-Alanine <=> Pantothenate. ATP + (R)-Pantoate + beta-Alanine <=> AMP + Diphosphate + Pantothenate (R02473, EC 6.3.2.1). Catalysed by pantoate--beta-alanine ligase: panC (OQ460_04825).

[Reaction sequence 13 (genes listed for only part of it)]
(1) L-Aspartate <=> 4-Phospho-L-aspartate. Reaction R00480.
(2) 4-Phospho-L-aspartate <=> L-Aspartate 4-semialdehyde. L-Aspartate 4-semialdehyde + Orthophosphate + NADP+ <=> 4-Phospho-L-aspartate + NADPH + H+ (R02291, EC 1.2.1.11). Catalysed by aspartate-semialdehyde dehydrogenase: asd (OQ460_16525).
(3) L-Aspartate 4-semialdehyde <=> L-Homoserine. Reaction R01773 or R01775.
(4) L-Homoserine <=> O-Phospho-L-homoserine. ATP + L-Homoserine <=> ADP + O-Phospho-L-homoserine (R01771, EC 2.7.1.39). Catalysed by phosphoserine / homoserine phosphotransferase: thrH (OQ460_08105).
(5) O-Phospho-L-homoserine <=> L-Threonine. O-Phospho-L-homoserine + H2O <=> L-Threonine + Orthophosphate (R01466, EC 4.2.3.1). Catalysed by threonine synthase: thrC (OQ460_12590), thrC (OQ460_19755).

[Reaction sequence 14 (genes listed for only part of it)]
(1) D-Glucose 1-phosphate <=> ADP-glucose. Reaction R00948.
(2) ADP-glucose <=> Amylose. ADP-glucose + Amylose <=> ADP + Amylose (R02421, EC 2.4.1.21). Catalysed by starch synthase: glgA (OQ460_12725).
(3) Amylose <=> Starch. Reaction R02110.
(4) Starch <=> Maltodextrin. Starch + n H2O <=> (n+1) Maltodextrin (R11261, EC 3.2.1.68). Catalysed by isoamylase: glgX (OQ460_12750).
(5) Maltodextrin <=> 1-alpha-D-[(1->4)-alpha-D-Glucosyl](n-1)-alpha-D-glucopyranoside. Reaction R01824.
(6) 1-alpha-D-[(1->4)-alpha-D-Glucosyl](n-1)-alpha-D-glucopyranoside <=> alpha,alpha-Trehalose. 1-alpha-D-[(1->4)-alpha-D-Glucosyl](n-1)-alpha-D-glucopyranoside + H2O <=> alpha,alpha-Trehalose + Maltodextrin (R11256, EC 3.2.1.141). Catalysed by maltooligosyltrehalose trehalohydrolase: treZ (OQ460_12730).

[Further reactions]
* trans-Anhydromevalonate 5-phosphate <=> Isopentenyl phosphate. trans-Anhydromevalonate 5-phosphate <=> Isopentenyl phosphate + CO2 (R12895, EC 4.1.1.126). Catalysed by flavin prenyltransferase: ubiX.
* 2-Phosphoglycolate <=> Glycolate. 2-Phosphoglycolate + H2O <=> Glycolate + Orthophosphate (R01334, EC 3.1.3.18). Catalysed by phosphoglycolate phosphatase: OQ460_07795.
* Glycolate + Oxygen <=> Glyoxylate + Hydrogen peroxide (R00475, EC 1.1.3.15). Catalysed by glycolate dehydrogenase FAD-linked subunit: glcD (OQ460_16670); glycolate dehydrogenase FAD-binding subunit: glcE (OQ460_16665); glycolate dehydrogenase iron-sulfur subunit: glcF (OQ460_16660).
* Glycine <=> L-Serine. 5,10-Methylenetetrahydrofolate + Glycine + H2O <=> Tetrahydrofolate + L-Serine (R00945, EC 2.1.2.1). Catalysed by glycine hydroxymethyltransferase: glyA (OQ460_21790), glyA (OQ460_23420).
* Hydroxypyruvate <=> D-Glycerate. D-Glycerate + NAD+ <=> Hydroxypyruvate + NADH + H+ (R01388, EC 1.1.1.81). Catalysed by glyoxylate/hydroxypyruvate/2-ketogluconate reductase: OQ460_20715.
* Hydroxypyruvate <=> D-Glycerate. D-Glycerate + NADP+ <=> Hydroxypyruvate + NADPH + H+ (R01392, EC 1.1.1.79, 1.1.1.81). Catalysed by glyoxylate/hydroxypyruvate/2-ketogluconate reductase: OQ460_20715.
* Glycine <=> Ammonia. Glycine + Tetrahydrofolate + NAD+ <=> 5,10-Methylenetetrahydrofolate + Ammonia + CO2 + NADH + H+ (R01221, EC 1.4.1.27). Catalysed by dihydrolipoyl dehydrogenase: lpdA (OQ460_15525), lpdA (OQ460_17515); glycine cleavage system T protein (aminomethyltransferase): gcvT (OQ460_06765), gcvT (OQ460_24455); glycine cleavage system H protein: gcvH (OQ460_06780), gcvH (OQ460_24450).
* GTP <=> 2,5-Diamino-6-(5-phospho-D-ribosylamino)pyrimidin-4(3H)-one. GTP + 4 H2O <=> Formate + 2,5-Diamino-6-(5-phospho-D-ribosylamino)pyrimidin-4(3H)-one + 2 Orthophosphate (R00425, EC 3.5.4.25). Catalysed by GTP cyclohydrolase II: ribA (OQ460_22410); 3,4-dihydroxy 2-butanone 4-phosphate synthase / GTP cyclohydrolase II: ribBA (OQ460_22435).
* 2,5-Diamino-6-(5-phospho-D-ribosylamino)pyrimidin-4(3H)-one <=> 5-Amino-6-(5'-phosphoribosylamino)uracil. 2,5-Diamino-6-(5-phospho-D-ribosylamino)pyrimidin-4(3H)-one + H2O <=> 5-Amino-6-(5'-phosphoribosylamino)uracil + Ammonia (R03459, EC 3.5.4.26). Catalysed by diaminohydroxyphosphoribosylaminopyrimidine deaminase / 5-amino-6-(5-phosphoribosylamino)uracil reductase: ribD (OQ460_22445).
* 5-Amino-6-(5'-phosphoribosylamino)uracil <=> 5-Amino-6-(5'-phospho-D-ribitylamino)uracil. 5-Amino-6-(5'-phospho-D-ribitylamino)uracil + NADP+ <=> 5-Amino-6-(5'-phosphoribosylamino)uracil + NADPH + H+ (R03458, EC 1.1.1.193). Catalysed by diaminohydroxyphosphoribosylaminopyrimidine deaminase / 5-amino-6-(5-phosphoribosylamino)uracil reductase: ribD.
* D-Ribulose 5-phosphate <=> L-3,4-Dihydroxybutan-2-one 4-phosphate. D-Ribulose 5-phosphate <=> L-3,4-Dihydroxybutan-2-one 4-phosphate + Formate (R07281, EC 4.1.99.12). Catalysed by 3,4-dihydroxy 2-butanone 4-phosphate synthase / GTP cyclohydrolase II: ribBA.
* Anthraniloyl-CoA <=> 2-Methylquinolin-4-ol. Anthraniloyl-CoA + 2 Malonyl-CoA <=> 2-Methylquinolin-4-ol + 3 CO2 + 3 CoA (R12049, EC 2.3.1.-). Catalysed by acyl carrier protein: OQ460_03030, OQ460_03035, OQ460_05925, acpP (OQ460_07835).
* Indoleglycerol phosphate <=> Indole. Indoleglycerol phosphate <=> Indole + D-Glyceraldehyde 3-phosphate (R02340, EC 4.2.1.20). Catalysed by tryptophan synthase alpha chain: trpA.
* L-Methionine <=> S-Adenosyl-L-methionine. Orthophosphate + Diphosphate + S-Adenosyl-L-methionine <=> ATP + L-Methionine + H2O (R00177, EC 2.5.1.6). Catalysed by S-adenosylmethionine synthetase: metK (OQ460_23705).
* 2-Polyprenylphenol <=> 2-Polyprenyl-6-hydroxyphenol. 2-Polyprenylphenol + Prephenate + Acceptor <=> 2-Polyprenyl-6-hydroxyphenol + Phenylpyruvate + CO2 + Reduced acceptor (R13439, EC 1.97.1.15). Catalysed by 2-(all-trans-polyprenyl)phenol 6-hydroxylase (prephenate) UbiU: ubiU (OQ460_13820).
* 5-Methoxy-2-methyl-3-(all-trans-polyprenyl)benzene-1,4-diol <=> 3-Demethylubiquinol. 5-Methoxy-2-methyl-3-(all-trans-polyprenyl)benzene-1,4-diol + Prephenate + Acceptor <=> 3-Demethylubiquinol + Phenylpyruvate + CO2 + Reduced acceptor (R13441, EC 1.97.1.15). Catalysed by 2-(all-trans-polyprenyl)phenol 6-hydroxylase (prephenate) UbiU: ubiU.
* (2S,4S)-4-Hydroxy-2,3,4,5-tetrahydrodipicolinate <=> 2,3,4,5-Tetrahydrodipicolinate. 2,3,4,5-Tetrahydrodipicolinate + NAD+ + H2O <=> (2S,4S)-4-Hydroxy-2,3,4,5-tetrahydrodipicolinate + NADH + H+ (R04198, EC 1.17.1.8). Catalysed by 4-hydroxy-tetrahydrodipicolinate reductase: dapB (OQ460_04690).
* (2S,4S)-4-Hydroxy-2,3,4,5-tetrahydrodipicolinate <=> 2,3,4,5-Tetrahydrodipicolinate. 2,3,4,5-Tetrahydrodipicolinate + NADP+ + H2O <=> (2S,4S)-4-Hydroxy-2,3,4,5-tetrahydrodipicolinate + NADPH + H+ (R04199, EC 1.17.1.8). Catalysed by 4-hydroxy-tetrahydrodipicolinate reductase: dapB.
* LL-2,6-Diaminoheptanedioate <=> meso-2,6-Diaminoheptanedioate (R02735, EC 5.1.1.7). Catalysed by diaminopimelate epimerase: dapF (OQ460_04390), dapF (OQ460_24780).
* L-Glutamine <=> Carbamoyl phosphate. 2 ATP + L-Glutamine + HCO3- + H2O <=> 2 ADP + Orthophosphate + L-Glutamate + Carbamoyl phosphate (R00575, EC 6.3.5.5). Catalysed by carbamoyl-phosphate synthase large subunit: carB (OQ460_04700); carbamoyl-phosphate synthase small subunit: carA (OQ460_04695).
* N-(L-Arginino)succinate <=> L-Arginine. N-(L-Arginino)succinate <=> Fumarate + L-Arginine (R01086, EC 4.3.2.1). Catalysed by argininosuccinate lyase: argH (OQ460_24730).

This pathway is Biosynthesis of secondary metabolites - Pseudomonas imrae.
KEGG pathway pim01110
Class: Pathway map
